Lreu_from_iNF517_0531 (Lactobacillus_reuteri_MM41A_GEM): Glycerophospholipid metabolism
Organism: GEM for L.reuteri by templateiNF517
6 reactions and 2 genes.
The model file names no subsystems; reactions are grouped by the subsystem or pathway that their identifiers have in BiGG, VMH, KEGG or MetaCyc, so a group may be only a fragment of its pathway.

1. Glycerol 3 phosphate dehydrogenase  NAD, EC 1.1.1.8, 1.1.1.94
   Dihydroxyacetone phosphate + H+ + Nicotinamide adenine dinucleotide - reduced <=> Glycerol 3-phosphate + Nicotinamide adenine dinucleotide  (cytosol)
   Genes: MBLCLPDI_00402
   Rhea 11092, 11093; KEGG R00842; MetaNetX MNXR99876

2. Glycerophosphodiester phosphodiesterase (Glycerophosphocholine), EC 3.1.4.2, 3.1.4.46
   Sn-Glycero-3-phosphocholine + H2O => Choline + Glycerol 3-phosphate + H+  (cytosol)
   Genes: MBLCLPDI_00070
   Rhea 16061, 16062; KEGG R01030; MetaNetX MNXR100410

3. Glycerophosphodiester phosphodiesterase (Glycerophosphoethanolamine), EC 3.1.4.2, 3.1.4.46
   Sn-Glycero-3-phosphoethanolamine + H2O => Ethanolamine + Glycerol 3-phosphate + H+  (cytosol)
   Genes: MBLCLPDI_00070
   Rhea 29319, 29320; KEGG R01470; MetaNetX MNXR100411

4. Glycerophosphodiester phosphodiesterase (Glycerophosphoserine), EC 3.1.4.46
   Glycerophosphoserine + H2O => Glycerol 3-phosphate + H+ + L-Serine  (cytosol)
   Genes: MBLCLPDI_00070
   Rhea 29875, 29876; MetaNetX MNXR100412

5. Glycerophosphodiester phosphodiesterase (Glycerophosphoglycerol), EC 3.1.4.46
   Glycerophosphoglycerol + H2O => Glycerol 3-phosphate + Glycerol + H+  (cytosol)
   Genes: MBLCLPDI_00070
   MetaNetX MNXR100413

6. Glycerophosphodiester phosphodiesterase (Glycerophosphoinositol), EC 3.1.4.44
   Sn-Glycero-3-phospho-1-inositol + H2O => Glycerol 3-phosphate + H+ + Myo-Inositol  (cytosol)
   Genes: MBLCLPDI_00070
   Rhea 16501, 16502; KEGG R01193; MetaNetX MNXR100414